One subsystem of biomass (sysbiolux/ISB705MetabolicNetworkModeling), a genome-scale metabolic model of Homo sapiens: 27 reactions and 6 genes.

1. "Heparan Sulfate Proteoglycan Protease, Lysosomal (Endosome)"
   H2O + Heparan Sulfate Proteoglycan => Protein-Linked Serine Residue (Glycosaminoglycan Attachment Site) + Heparan sulfate  (lysosome)

2. "N-Acetylglucosamine-6-Sulfatase, Lysosomal"
   H2O + Heparan sulfate <=> Hydrogen Ion + Sulfate + "Heparan Sulfate, Degradation Product 1"  (lysosome)
   Genes: GNS

3. "N-Acetylglucosamine-3-Sulfatase, Lysosomal"
   H2O + "Heparan Sulfate, Degradation Product 10" <=> Hydrogen Ion + Sulfate + "Heparan Sulfate, Degradation Product 11"  (lysosome)

4. "N-Acetylglucosamine-3-Sulfatase, Lysosomal"
   H2O + "Heparan Sulfate, Degradation Product 17" <=> Hydrogen Ion + Sulfate + "Heparan Sulfate, Degradation Product 18"  (lysosome)

5. "N-Acetylglucosamine-3-Sulfatase, Lysosomal"
   H2O + "GlcNac(3S)-Alpha-1,4-Glca-Beta-1,3-Gal-Beta-1,3-Gal-Beta-1,4-Xylose" <=> Hydrogen Ion + Sulfate + GlcNac-Glca-(Gal)2-Xyl  (lysosome)

6. "N-Acetylglucosamine-6-Sulfatase, Lysosomal"
   H2O + "Heparan Sulfate, Degradation Product 5" <=> Hydrogen Ion + Sulfate + "Heparan Sulfate, Degradation Product 6"  (lysosome)
   Genes: GNS

7. "N-Acetylglucosamine-6-Sulfatase, Lysosomal"
   H2O + "Heparan Sulfate, Degradation Product 11" <=> Hydrogen Ion + Sulfate + "Heparan Sulfate, Degradation Product 12"  (lysosome)
   Genes: GNS

8. "Heparan-N-Sulfatase, Lysosomal"
   H2O + "Heparan Sulfate, Degradation Product 12" => Hydrogen Ion + Sulfate + "Heparan Sulfate, Degradation Product 13"  (lysosome)
   Genes: SGSH

9. "Heparan-Glucosaminide N-Acetyltransferase, Lysosomal"
   Acetyl-CoA [cytosol] + "Heparan Sulfate, Degradation Product 13" [lysosome] => CoA [cytosol] + Hydrogen Ion [lysosome] + "Heparan Sulfate, Degradation Product 14" [lysosome]

10. "Alpha-N-Acetylglucosaminidase, Lysosomal"
   H2O + "Heparan Sulfate, Degradation Product 14" => N-Acetyl-D-glucosamine + "Heparan Sulfate, Degradation Product 15"  (lysosome)
   Genes: NAGLU

11. "Iduronate-2-Sulfatase, Lysosomal"
   H2O + "Heparan Sulfate, Degradation Product 15" => Hydrogen Ion + Sulfate + "Heparan Sulfate, Degradation Product 16"  (lysosome)
   Genes: IDS or IDS

12. "Alpha-L-Iduronidase, Lysosomal"
   H2O + "Heparan Sulfate, Degradation Product 16" => Iduronic acid + "Heparan Sulfate, Degradation Product 17"  (lysosome)
   Genes: IDUA

13. "Heparan-N-Sulfatase, Lysosomal"
   H2O + "Heparan Sulfate, Degradation Product 6" => Hydrogen Ion + Sulfate + "Heparan Sulfate, Degradation Product 7"  (lysosome)
   Genes: SGSH

14. "Heparan-Glucosaminide N-Acetyltransferase, Lysosomal"
   Acetyl-CoA [cytosol] + "Heparan Sulfate, Degradation Product 7" [lysosome] => CoA [cytosol] + Hydrogen Ion [lysosome] + "Heparan Sulfate, Degradation Product 8" [lysosome]

15. "Alpha-N-Acetylglucosaminidase, Lysosomal"
   H2O + "Heparan Sulfate, Degradation Product 8" => N-Acetyl-D-glucosamine + "Heparan Sulfate, Degradation Product 9"  (lysosome)
   Genes: NAGLU

16. "Beta-Glucuronidase, Lysosomal"
   H2O + "Heparan Sulfate, Degradation Product 9" => D-Glucuronic acid + "Heparan Sulfate, Degradation Product 10"  (lysosome)
   Genes: GUSB

17. "Alpha-N-Acetylglucosaminidase, Lysosomal"
   H2O + GlcNac-Glca-(Gal)2-Xyl => N-Acetyl-D-glucosamine + "Glca-Beta-1,3-Gal-Beta-1,3-Gal-Beta-1,4-Xylose"  (lysosome)
   Genes: NAGLU

18. "Degradation of Proteoglycan Linkage Region, Lysosomal"
   3 H2O + "Glca-Beta-1,3-Gal-Beta-1,3-Gal-Beta-1,4-Xylose" => 2 D-Galactose + D-Glucuronic acid + D-Xylose  (lysosome)

19. "Heparan-N-Sulfatase, Lysosomal"
   H2O + "Heparan Sulfate, Degradation Product 18" => Hydrogen Ion + Sulfate + "Heparan Sulfate, Degradation Product 19"  (lysosome)
   Genes: SGSH

20. "Heparan-Glucosaminide N-Acetyltransferase, Lysosomal"
   Acetyl-CoA [cytosol] + "Heparan Sulfate, Degradation Product 19" [lysosome] => CoA [cytosol] + Hydrogen Ion [lysosome] + "Heparan Sulfate, Degradation Product 20" [lysosome]

21. "Alpha-N-Acetylglucosaminidase, Lysosomal"
   H2O + "Heparan Sulfate, Degradation Product 20" => N-Acetyl-D-glucosamine + "Idoa2S-Beta-1,4-GlcNac(3S)-Alpha-1,4-Glca-Beta-1,3-Gal-Beta-1,3-Gal-Beta-1,4-Xylose"  (lysosome)
   Genes: NAGLU

22. "Iduronate-2-Sulfatase, Lysosomal"
   H2O + "Idoa2S-Beta-1,4-GlcNac(3S)-Alpha-1,4-Glca-Beta-1,3-Gal-Beta-1,3-Gal-Beta-1,4-Xylose" => Hydrogen Ion + Sulfate + "Idoa-Beta-1,4-GlcNac(3S)-Alpha-1,4-Glca-Beta-1,3-Gal-Beta-1,3-Gal-Beta-1,4-Xylose"  (lysosome)
   Genes: IDS or IDS

23. "Alpha-L-Iduronidase, Lysosomal"
   H2O + "Idoa-Beta-1,4-GlcNac(3S)-Alpha-1,4-Glca-Beta-1,3-Gal-Beta-1,3-Gal-Beta-1,4-Xylose" => Iduronic acid + "GlcNac(3S)-Alpha-1,4-Glca-Beta-1,3-Gal-Beta-1,3-Gal-Beta-1,4-Xylose"  (lysosome)
   Genes: IDUA

24. "Heparan-N-Sulfatase, Lysosomal"
   H2O + "Heparan Sulfate, Degradation Product 1" => Hydrogen Ion + Sulfate + "Heparan Sulfate, Degradation Product 2"  (lysosome)
   Genes: SGSH

25. "Heparan-Glucosaminide N-Acetyltransferase, Lysosomal"
   Acetyl-CoA [cytosol] + "Heparan Sulfate, Degradation Product 2" [lysosome] => CoA [cytosol] + Hydrogen Ion [lysosome] + "Heparan Sulfate, Degradation Product 3" [lysosome]

26. "Alpha-N-Acetylglucosaminidase, Lysosomal"
   H2O + "Heparan Sulfate, Degradation Product 3" => N-Acetyl-D-glucosamine + "Heparan Sulfate, Degradation Product 4"  (lysosome)
   Genes: NAGLU

27. "Alpha-L-Iduronidase, Lysosomal"
   H2O + "Heparan Sulfate, Degradation Product 4" => "Heparan Sulfate, Degradation Product 5" + Iduronic acid  (lysosome)
   Genes: IDUA

Subsystem: Heparan sulfate degradation